One subsystem of Genome-scale model of Yarrowia lipolytica W29 (yhong075-sketch/iyali26_gem), a genome-scale metabolic model of Yarrowia lipolytica: 5 reactions.

1. complex sphingolipid transport
   complex sphingolipid [Golgi apparatus] ⇌ complex sphingolipid [cytoplasm]

2. GDP transport
   GDP [Golgi apparatus] ⇌ GDP [cytoplasm]

3. GDP-alpha-D-mannose transport
   GDP-alpha-D-mannose [cytoplasm] ⇌ GDP-alpha-D-mannose [Golgi apparatus]

4. H+ diffusion
   H+_p+1 [Golgi apparatus] → H+_p+1 [cytoplasm]

5. water diffusion
   H2O [cytoplasm] ⇌ H2O [Golgi apparatus]

Subsystem: Transport, Golgi